One subsystem of Lactobacillus equicursoris DSM 19284 = JCM 14600 = CIP 110162 (Tjmoutinho/Lactobacillus), a genome-scale metabolic model of Lactobacillus equicursoris DSM 19284 = JCM 14600 = CIP 110162: 3 reactions and 5 genes.
The model file names no subsystems; reactions are grouped by the subsystem or pathway that their identifiers have in BiGG, VMH, KEGG or MetaCyc, so a group may be only a fragment of its pathway.

1. glutamate racemase, EC 5.1.1.3
   L-Glutamate <=> D-Glutamate  (cytosol)
   Genes: (1293597_._3_._peg_._1906 or 1293597_._3_._peg_._1907) or 1293597_._3_._peg_._397

2. UDP-N-acetylmuramoyl-L-alanine:D-glutamate ligase(ADP-forming), EC 6.3.2.9
   ATP + D-Glutamate + UDP-N-acetylmuramoyl-L-alanine => ADP + Phosphate + H+ + UDP-N-acetylmuramoyl-L-alanyl-D-glutamate  (cytosol)
   Genes: 1293597_._3_._peg_._1947 or 1293597_._3_._peg_._1948

3. UDP-N-acetylmuramate:L-alanine ligase (ADP-forming), EC 6.3.2.8
   ATP + L-Alanine + UDP-MurNAc => ADP + Phosphate + H+ + UDP-N-acetylmuramoyl-L-alanine  (cytosol)

Genes: 1293597_._3_._peg_._1947, 1293597_._3_._peg_._1948, 1293597_._3_._peg_._1906, 1293597_._3_._peg_._1907, 1293597_._3_._peg_._397

Subsystem: D-Glutamine and D-glutamate metabolism